One subsystem of Saccharomyces_cerevisiae (Yeast-Species-GEMs, yeastGEM), a genome-scale metabolic model of Saccharomyces cerevisiae: 3 reactions and 3 genes.

- 2-oxobutanoate + H+ + pyruvate => (S)-2-acetyl-2-hydroxybutanoate + CO2 in the mitochondrion. 2-aceto-2-hydroxybutanoate synthase (EC 2.2.1.6), encoded by (ILV6 [YCL009C] and ILV2 [YMR108W]) or ILV2 [YMR108W].
- (2R,3S)-3-isopropylmalate + NAD => (2S)-2-isopropyl-3-oxosuccinate + H+ + NADH in the cytoplasm. 3-isopropylmalate dehydrogenase (EC 1.1.1.85), encoded by LEU2 [YCL018W].
- H+ + 2 pyruvate => 2-acetyllactic acid + CO2 in the mitochondrion. acetolactate synthase (EC 2.2.1.6), encoded by (ILV6 [YCL009C] and ILV2 [YMR108W]) or ILV2 [YMR108W].

Subsystem: C5-Branched dibasic acid metabolism